Pathway: Aminoacyl-tRNA biosynthesis - Tenericutes bacterium MO-XQ
KEGG pathway tbm00970
Organism: Tenericutes bacterium MO-XQ (Prokaryotes > Bacteria > Mycoplasmatota > unclassified Tenericutes)
Projected from a reference pathway through KEGG orthologs, so not all of it need apply to this organism.
Class: Genetic Information Processing > Translation

Reactions:
* L-Tyrosine => L-Tyrosyl-tRNA(Tyr). ATP + L-Tyrosine + tRNA(Tyr) <=> AMP + Diphosphate + L-Tyrosyl-tRNA(Tyr) (R02918, EC 6.1.1.1). Catalysed by tyrosyl-tRNA synthetase: BK010_07965.
* L-Alanine => L-Alanyl-tRNA. ATP + L-Alanine + tRNA(Ala) <=> AMP + Diphosphate + L-Alanyl-tRNA (R03038, EC 6.1.1.7). Catalysed by alanyl-tRNA synthetase: BK010_02755.
* L-Arginine => L-Arginyl-tRNA(Arg). ATP + L-Arginine + tRNA(Arg) <=> AMP + Diphosphate + L-Arginyl-tRNA(Arg) (R03646, EC 6.1.1.19). Catalysed by arginyl-tRNA synthetase: BK010_04275.
* L-Asparagine => L-Asparaginyl-tRNA(Asn). ATP + L-Asparagine + tRNA(Asn) <=> AMP + Diphosphate + L-Asparaginyl-tRNA(Asn) (R03648, EC 6.1.1.22). Catalysed by asparaginyl-tRNA synthetase: BK010_10295.
* L-Cysteine => L-Cysteinyl-tRNA(Cys). ATP + L-Cysteine + tRNA(Cys) <=> AMP + Diphosphate + L-Cysteinyl-tRNA(Cys) (R03650, EC 6.1.1.16). Catalysed by cysteinyl-tRNA synthetase: BK010_01555.
* L-Glutamate => L-Glutamyl-tRNA(Gln). ATP + L-Glutamate + tRNA(Gln) <=> AMP + Diphosphate + L-Glutamyl-tRNA(Gln) (R03651, EC 6.1.1.24). Catalysed by nondiscriminating glutamyl-tRNA synthetase: BK010_01540.
* L-Glutamine => Glutaminyl-tRNA. ATP + L-Glutamine + tRNA(Gln) <=> AMP + Diphosphate + Glutaminyl-tRNA (R03652, EC 6.1.1.18). Catalysed by glutaminyl-tRNA synthetase: BK010_00260.
* Glycine => Glycyl-tRNA(Gly). ATP + Glycine + tRNA(Gly) <=> AMP + Diphosphate + Glycyl-tRNA(Gly) (R03654, EC 6.1.1.14). Catalysed by glycyl-tRNA synthetase: BK010_02345.
* L-Histidine => L-Histidyl-tRNA(His). ATP + L-Histidine + tRNA(His) <=> AMP + Diphosphate + L-Histidyl-tRNA(His) (R03655, EC 6.1.1.21). Catalysed by histidyl-tRNA synthetase: BK010_05485.
* L-Isoleucine => L-Isoleucyl-tRNA(Ile). ATP + L-Isoleucine + tRNA(Ile) <=> AMP + Diphosphate + L-Isoleucyl-tRNA(Ile) (R03656, EC 6.1.1.5). Catalysed by isoleucyl-tRNA synthetase: BK010_06340.
* L-Leucine => L-Leucyl-tRNA. ATP + L-Leucine + tRNA(Leu) <=> AMP + Diphosphate + L-Leucyl-tRNA (R03657, EC 6.1.1.4). Catalysed by leucyl-tRNA synthetase: BK010_06870.
* L-Lysine => L-Lysyl-tRNA. ATP + L-Lysine + tRNA(Lys) <=> AMP + Diphosphate + L-Lysyl-tRNA (R03658, EC 6.1.1.6). Catalysed by lysyl-tRNA synthetase, class II: BK010_00865.
* L-Methionine => L-Methionyl-tRNA. ATP + L-Methionine + tRNA(Met) <=> AMP + Diphosphate + L-Methionyl-tRNA (R03659, EC 6.1.1.10). Catalysed by methionyl-tRNA synthetase: BK010_01460.
* L-Methionyl-tRNA + 10-Formyltetrahydrofolate <=> Tetrahydrofolate + N-Formylmethionyl-tRNA (R03940, EC 2.1.2.9). Catalysed by methionyl-tRNA formyltransferase: BK010_03165.
* L-Phenylalanine => L-Phenylalanyl-tRNA(Phe). ATP + L-Phenylalanine + tRNA(Phe) <=> AMP + Diphosphate + L-Phenylalanyl-tRNA(Phe) (R03660, EC 6.1.1.20). Catalysed by phenylalanyl-tRNA synthetase alpha chain: BK010_06825; phenylalanyl-tRNA synthetase beta chain: BK010_06820.
* L-Proline => L-Prolyl-tRNA(Pro). ATP + L-Proline + tRNA(Pro) <=> AMP + Diphosphate + L-Prolyl-tRNA(Pro) (R03661, EC 6.1.1.15). Catalysed by prolyl-tRNA synthetase: BK010_02970.
* L-Serine => L-Seryl-tRNA(Ser). ATP + L-Serine + tRNA(Ser) <=> AMP + Diphosphate + L-Seryl-tRNA(Ser) (R03662, EC 6.1.1.11). Catalysed by seryl-tRNA synthetase: BK010_00080.
* L-Threonine => L-Threonyl-tRNA(Thr). ATP + L-Threonine + tRNA(Thr) <=> AMP + Diphosphate + L-Threonyl-tRNA(Thr) (R03663, EC 6.1.1.3). Catalysed by threonyl-tRNA synthetase: BK010_02620.
* L-Tryptophan => L-Tryptophanyl-tRNA(Trp). ATP + L-Tryptophan + tRNA(Trp) <=> AMP + Diphosphate + L-Tryptophanyl-tRNA(Trp) (R03664, EC 6.1.1.2). Catalysed by tryptophanyl-tRNA synthetase: BK010_07955.
* L-Valine => L-Valyl-tRNA(Val). ATP + L-Valine + tRNA(Val) <=> AMP + Diphosphate + L-Valyl-tRNA(Val) (R03665, EC 6.1.1.9). Catalysed by valyl-tRNA synthetase: BK010_05030.
* L-Aspartate => L-Aspartyl-tRNA(Asp). tRNA(Asp) + L-Aspartate + ATP <=> L-Aspartyl-tRNA(Asp) + Diphosphate + AMP (R05577, EC 6.1.1.12). Catalysed by aspartyl-tRNA synthetase: BK010_05480.
* L-Glutamate => L-Glutamyl-tRNA(Glu). tRNA(Glu) + L-Glutamate + ATP <=> L-Glutamyl-tRNA(Glu) + Diphosphate + AMP (R05578, EC 6.1.1.24). Catalysed by nondiscriminating glutamyl-tRNA synthetase: BK010_01540.
* L-Serine => L-Seryl-tRNA(Sec). ATP + L-Serine + tRNA(Sec) <=> AMP + Diphosphate + L-Seryl-tRNA(Sec) (R08218, EC 6.1.1.11). Catalysed by seryl-tRNA synthetase: BK010_00080.

Other genes on the map:
* BK010_01135: tRNA-Ala [K14218]
* BK010_02370: tRNA-Arg [K14219]
* BK010_03280: tRNA-Arg [K14219]
* BK010_07765: tRNA-Arg [K14219]
* BK010_07810: tRNA-Asn [K14220]
* BK010_01160: tRNA-Asp [K14221]
* BK010_10380: tRNA-Cys [K14222]
* BK010_08185: tRNA-Gln [K14223]
* BK010_08695: tRNA-Gln [K14223]
* BK010_00340: tRNA-Glu [K14224]
* BK010_07770: tRNA-Glu [K14224]
* BK010_07755: tRNA-Gly [K14225]
* BK010_06615: tRNA-Gly [K14225]
* BK010_08700: tRNA-His [K14226]
* BK010_08190: tRNA-His [K14226]
* BK010_04280: tRNA-Leu [K14228]
* BK010_01130: tRNA-Leu [K14228]
* BK010_08175: tRNA-Leu [K14228]
* BK010_06785: tRNA-Leu [K14228]
* BK010_08685: tRNA-Leu [K14228]
* BK010_05710: tRNA-Lys [K14229]
* BK010_01125: tRNA-Lys [K14229]
* BK010_01140: tRNA-Met [K14230]
* BK010_01145: tRNA-Met [K14230]
* BK010_01165: tRNA-Phe [K14231]
* BK010_03255: tRNA-Pro [K14232]
* BK010_07760: tRNA-Pro [K14232]
* BK010_03285: tRNA-Ser [K14233]
* BK010_01150: tRNA-Ser [K14233]
* BK010_00335: tRNA-Ser [K14233]
* BK010_01120: tRNA-Thr [K14234]
* BK010_06605: tRNA-Thr [K14234]
* BK010_08200: tRNA-Trp [K14235]
* BK010_08710: tRNA-Trp [K14235]
* BK010_01095: tRNA-Tyr [K14236]
* BK010_03870: tRNA-Val [K14237]
* BK010_01115: tRNA-Val [K14237]
